adenosine ribonucleotides de novo biosynthesis in an organism or community that the file does not name
Subsystem of MAG1 (Sahak212/metabolic_models), a genome-scale metabolic model of an organism or community that the file does not name. It holds 5 reactions and 3 genes.

reaction | equation | compartment | EC | gene rule | PMID
ATP:AMP phosphotransferase | H+ + ATP + AMP ⇌ 2 ADP | cytosol | 2.7.4.3 | gnl_Prokka_MAG1_2_1212401_1211892 | -
IMP:L-aspartate ligase (GDP-forming) | GTP + L-Aspartate + IMP → 2 H+ + Phosphate + GDP + Adenylosuccinate | cytosol | 6.3.4.4 | gnl_Prokka_MAG1_2_856204_855206 | -
N6-(1,2-dicarboxyethyl)AMP AMP-lyase (fumarate-forming) | Adenylosuccinate ⇌ AMP + Fumarate | cytosol | 4.3.2.2 | gnl_Prokka_MAG1_2_2053903_2055141 | -
1-(5'-Phosphoribosyl)-5-amino-4-(N-succinocarboxamide)-imidazole AMP-lyase | SAICAR ⇌ H+ + Fumarate + AICAR | cytosol | 4.3.2.2 | gnl_Prokka_MAG1_2_2053903_2055141 | -
ATP:dAMP phosphotransferase | H+ + ATP + dAMP ⇌ ADP + dADP | cytosol | 2.7.4.3 | gnl_Prokka_MAG1_2_1212401_1211892 | -